One subsystem of BiGGr 300267_13, a genome-scale metabolic model of Shigella dysenteriae Sd197 (genome 300267.13): 15 reactions and 19 genes.

reaction | equation | compartment | EC | gene rule | PMID
Murein polymerizing transglycosylase | 2 undecaprenyldiphospho-N-acetyl-(N-acetylglucosaminyl)muramoyl-L-alanyl-D-gamma-glutamyl-meso-2,6-diaminopimeloyl-D-alanyl-D-alanine(4-) [cytosol] => Two linked disacharide pentapeptide murein units (uncrosslinked, middle of chain) [periplasm] + 2 hydron [cytosol] + 2 ditrans,polycis-undecaprenyl diphosphate(3-) [cytosol] | several | - | (FGGLJMMG_02276 and FGGLJMMG_00123 and FGGLJMMG_03696) or (FGGLJMMG_04004 and FGGLJMMG_02276 and FGGLJMMG_00123) or (FGGLJMMG_02985 and FGGLJMMG_02276 and FGGLJMMG_00123) or (FGGLJMMG_00173 and FGGLJMMG_02276 and FGGLJMMG_00123) | -
Murein polymerizing transglycosylase 2 (three linked units) | Two linked disacharide pentapeptide murein units (uncrosslinked, middle of chain) [periplasm] + undecaprenyldiphospho-N-acetyl-(N-acetylglucosaminyl)muramoyl-L-alanyl-D-gamma-glutamyl-meso-2,6-diaminopimeloyl-D-alanyl-D-alanine(4-) [cytosol] => Three linked disacharide pentapeptide murein units (uncrosslinked, middle of chain) [periplasm] + hydron [cytosol] + ditrans,polycis-undecaprenyl diphosphate(3-) [cytosol] | several | - | (FGGLJMMG_00173 and FGGLJMMG_02276 and FGGLJMMG_00123) or (FGGLJMMG_02276 and FGGLJMMG_00123 and FGGLJMMG_03696) or (FGGLJMMG_04004 and FGGLJMMG_02276 and FGGLJMMG_00123) or (FGGLJMMG_02985 and FGGLJMMG_02276 and FGGLJMMG_00123) | -
Murein crosslinking transpeptidase 1A:(A2pm->D-ala) (periplasm) | Three linked disacharide pentapeptide murein units (uncrosslinked, middle of chain) => Three disacharide linked murein units (pentapeptide crosslinked tetrapeptide (A2pm->D-ala) tetrapeptide corsslinked tetrapeptide (A2pm->D-ala)) (middle of chain) + 2 D-alanine | periplasm | - | (FGGLJMMG_00596 and FGGLJMMG_00118 and FGGLJMMG_04004) or (FGGLJMMG_00596 and FGGLJMMG_00118 and FGGLJMMG_00173) | -
Murein D,D-carboxypeptidase (murein5px4px4p) (periplasm) | Three disacharide linked murein units (pentapeptide crosslinked tetrapeptide (A2pm->D-ala) tetrapeptide corsslinked tetrapeptide (A2pm->D-ala)) (middle of chain) + water => Three disacharide linked murein units (tetrapeptide crosslinked tetrapeptide (A2pm->D-ala) & tetrapeptide corsslinked tetrapeptide (A2pm->D-ala)) (middle of chain) + D-alanine | periplasm | - | FGGLJMMG_00593 or FGGLJMMG_03670 or FGGLJMMG_00891 or FGGLJMMG_02454 or FGGLJMMG_02882 or FGGLJMMG_00399 | -
Murein crosslinking transpeptidase 1A:(A2pm->D-ala) (periplasm) | Two linked disacharide pentapeptide murein units (uncrosslinked, middle of chain) => Two disacharide linked murein units, pentapeptide crosslinked tetrapeptide (A2pm->D-ala) (middle of chain) + D-alanine | periplasm | - | (FGGLJMMG_00596 and FGGLJMMG_00118 and FGGLJMMG_04004) or (FGGLJMMG_00596 and FGGLJMMG_00118 and FGGLJMMG_00173) | -
Murein D,D-carboxypeptidase (murein5px4p) (periplasm) | Two disacharide linked murein units, pentapeptide crosslinked tetrapeptide (A2pm->D-ala) (middle of chain) + water => Two disacharide linked murein units, tetrapeptide corsslinked tetrapeptide (A2pm->D-ala) (middle of chain) + D-alanine | periplasm | - | FGGLJMMG_00593 or FGGLJMMG_03670 or FGGLJMMG_00891 or FGGLJMMG_02454 or FGGLJMMG_00399 or FGGLJMMG_02882 | -
Murein L,D-carboxypeptidase (murein5px4p) (periplasm) | Two disacharide linked murein units, pentapeptide crosslinked tetrapeptide (A2pm->D-ala) (middle of chain) + water => Two disacharide linked murein units, tripeptide crosslinked tetrapeptide (A2pm->D-ala) (middle of chain) + D-alanyl-D-alanine zwitterion | periplasm | - | FGGLJMMG_02557 or FGGLJMMG_02465 or FGGLJMMG_02226 or FGGLJMMG_02085 or FGGLJMMG_00822 | -
Murein crosslinking transpeptidase 1B:(A2pm->A2pm) (periplasm) | Two linked disacharide pentapeptide murein units (uncrosslinked, middle of chain) => Two disacharide linked murein units, pentapeptide corsslinked tripeptide (A2pm->A2pm) (middle of chain) + D-alanyl-D-alanine zwitterion | periplasm | - | FGGLJMMG_02085 or FGGLJMMG_02557 | -
Murein L,D-carboxypeptidase (murein5px3p) (periplasm) | Two disacharide linked murein units, pentapeptide corsslinked tripeptide (A2pm->A2pm) (middle of chain) + water => Two disacharide linked murein units, tripeptide crosslinked tripeptide (A2pm->A2pm) (middle of chain) + D-alanyl-D-alanine zwitterion | periplasm | - | FGGLJMMG_02557 or FGGLJMMG_02465 or FGGLJMMG_02226 or FGGLJMMG_02085 or FGGLJMMG_00822 | -
Murein D,D-carboxypeptidase (murein5p5p) (periplasm) | Two linked disacharide pentapeptide murein units (uncrosslinked, middle of chain) + water => Two linked disacharide pentapeptide and tetrapeptide murein units (uncrosslinked, middle of chain) + D-alanine | periplasm | - | FGGLJMMG_00593 or FGGLJMMG_03670 or FGGLJMMG_00891 or FGGLJMMG_02454 or FGGLJMMG_02882 or FGGLJMMG_00399 | -
Murein D,D-carboxypeptidase (murein5p4p) (periplasm) | Two linked disacharide pentapeptide and tetrapeptide murein units (uncrosslinked, middle of chain) + water => Two linked disacharide tetrapeptide murein units (uncrosslinked, middle of chain) + D-alanine | periplasm | - | FGGLJMMG_00593 or FGGLJMMG_03670 or FGGLJMMG_00891 or FGGLJMMG_02454 or FGGLJMMG_02882 or FGGLJMMG_00399 | -
Murein L,D-carboxypeptidase (murein4p4p) (periplasm) | Two linked disacharide tetrapeptide murein units (uncrosslinked, middle of chain) + water => Two linked disacharide tetrapeptide and tripeptide murein units (uncrosslinked, middle of chain) + D-alanine | periplasm | - | FGGLJMMG_02557 or FGGLJMMG_02465 or FGGLJMMG_02226 or FGGLJMMG_02085 or FGGLJMMG_00822 | -
Murein L,D-carboxypeptidase (murein4p3p) (periplasm) | Two linked disacharide tetrapeptide and tripeptide murein units (uncrosslinked, middle of chain) + water => Two linked disacharide tripeptide murein units (uncrosslinked, middle of chain) + D-alanine | periplasm | - | FGGLJMMG_02226 or FGGLJMMG_00822 or FGGLJMMG_02465 or FGGLJMMG_02085 or FGGLJMMG_02557 | -
Murein L,D-carboxypeptidase (murein5p5p) (periplasm) | Two linked disacharide pentapeptide murein units (uncrosslinked, middle of chain) + water => Two linked disacharide pentapeptide and tripeptide murein units (uncrosslinked, middle of chain) + D-alanyl-D-alanine zwitterion | periplasm | - | FGGLJMMG_02226 or FGGLJMMG_02085 or FGGLJMMG_00822 or FGGLJMMG_02557 or FGGLJMMG_02465 | -
Murein D,D-carboxypeptidase (murein5p3p) (periplasm) | Two linked disacharide pentapeptide and tripeptide murein units (uncrosslinked, middle of chain) + water => Two linked disacharide tetrapeptide and tripeptide murein units (uncrosslinked, middle of chain) + D-alanine | periplasm | - | FGGLJMMG_00593 or FGGLJMMG_03670 or FGGLJMMG_00891 or FGGLJMMG_02454 or FGGLJMMG_02882 or FGGLJMMG_00399 | -

Subsystem: Murein Biosynthesis